# Biosynthesis of amino acids - Paraburkholderia largidicola
KEGG pathway plad01230
Organism: Paraburkholderia largidicola (Prokaryotes > Bacteria > Betaproteobacteria > Paraburkholderia)
Derived from the reference map by orthology, which does not show that the pathway is active here.
Only part of this genome's gene assignments is listed here.
Class: Pathway map

Valine/isoleucine biosynthesis, pyruvate => valine / 2-oxobutanoate => isoleucine (module M00019, complete in this genome)
1) Pyruvate => (S)-2-Acetolactate. (S)-2-Acetolactate + CO2 <=> 2 Pyruvate (R00226, EC 2.2.1.6). Catalysed by acetolactate synthase I/III small subunit: ilvH (PPGU16_22250).
2) (S)-2-Acetolactate <=> 3-Hydroxy-3-methyl-2-oxobutanoic acid (R05071, EC 1.1.1.86). Catalysed by ketol-acid reductoisomerase: ilvC (PPGU16_22240).
3) 3-Hydroxy-3-methyl-2-oxobutanoic acid => (R)-2,3-Dihydroxy-3-methylbutanoate. (R)-2,3-Dihydroxy-3-methylbutanoate + NADP+ <=> 3-Hydroxy-3-methyl-2-oxobutanoic acid + NADPH + H+ (R04440, EC 1.1.1.86). Catalysed by ketol-acid reductoisomerase: ilvC.
* Alternative to steps 2-3: (S)-2-Acetolactate => (R)-2,3-Dihydroxy-3-methylbutanoate. (R)-2,3-Dihydroxy-3-methylbutanoate + NADP+ <=> (S)-2-Acetolactate + NADPH + H+ (R04439, EC 1.1.1.86). Catalysed by ketol-acid reductoisomerase: ilvC.
4) (R)-2,3-Dihydroxy-3-methylbutanoate => 3-Methyl-2-oxobutanoic acid. (R)-2,3-Dihydroxy-3-methylbutanoate <=> 3-Methyl-2-oxobutanoic acid + H2O (R04441, EC 4.2.1.9). Catalysed by dihydroxy-acid dehydratase: ilvD_1 (PPGU16_24170), ilvD_2 (PPGU16_56700).
5) 3-Methyl-2-oxobutanoic acid <=> L-Valine. L-Valine + 2-Oxoglutarate <=> 3-Methyl-2-oxobutanoic acid + L-Glutamate (R01214, EC 2.6.1.42). Catalysed by branched-chain amino acid aminotransferase: ilvE (PPGU16_04910).
6) New starting compound: 2-Oxobutanoate => (S)-2-Aceto-2-hydroxybutanoate. Pyruvate + 2-Oxobutanoate <=> (S)-2-Aceto-2-hydroxybutanoate + CO2 (R08648, EC 2.2.1.6). Catalysed by acetolactate synthase I/III small subunit: ilvH.
7) (S)-2-Aceto-2-hydroxybutanoate <=> (R)-3-Hydroxy-3-methyl-2-oxopentanoate (R05069, EC 1.1.1.86). Catalysed by ketol-acid reductoisomerase: ilvC.
8) (R)-3-Hydroxy-3-methyl-2-oxopentanoate => (R)-2,3-Dihydroxy-3-methylpentanoate. (R)-2,3-Dihydroxy-3-methylpentanoate + NADP+ <=> (R)-3-Hydroxy-3-methyl-2-oxopentanoate + NADPH + H+ (R05068, EC 1.1.1.86). Catalysed by ketol-acid reductoisomerase: ilvC.
9) (R)-2,3-Dihydroxy-3-methylpentanoate => (S)-3-Methyl-2-oxopentanoic acid. (R)-2,3-Dihydroxy-3-methylpentanoate <=> (S)-3-Methyl-2-oxopentanoic acid + H2O (R05070, EC 4.2.1.9). Catalysed by dihydroxy-acid dehydratase: ilvD_1, ilvD_2.
10) (S)-3-Methyl-2-oxopentanoic acid <=> L-Isoleucine. L-Isoleucine + 2-Oxoglutarate <=> (S)-3-Methyl-2-oxopentanoic acid + L-Glutamate (R02199, EC 2.6.1.42). Catalysed by branched-chain amino acid aminotransferase: ilvE.

Lysine biosynthesis, succinyl-DAP pathway, aspartate => lysine (module M00016, complete in this genome)
1) L-Aspartate => 4-Phospho-L-aspartate. ATP + L-Aspartate <=> ADP + 4-Phospho-L-aspartate (R00480, EC 2.7.2.4). Catalysed by aspartate kinase: ask (PPGU16_12210).
2) 4-Phospho-L-aspartate => L-Aspartate 4-semialdehyde. L-Aspartate 4-semialdehyde + Orthophosphate + NADP+ <=> 4-Phospho-L-aspartate + NADPH + H+ (R02291, EC 1.2.1.11). Catalysed by aspartate-semialdehyde dehydrogenase: asd (PPGU16_51080).
3) L-Aspartate 4-semialdehyde => (2S,4S)-4-Hydroxy-2,3,4,5-tetrahydrodipicolinate. L-Aspartate 4-semialdehyde + Pyruvate <=> (2S,4S)-4-Hydroxy-2,3,4,5-tetrahydrodipicolinate + H2O (R10147, EC 4.3.3.7). Catalysed by 4-hydroxy-tetrahydrodipicolinate synthase: dapA_1 (PPGU16_11780), dapA_2 (PPGU16_55670), dapA_3 (PPGU16_60130), PPGU16_61860, dapA_4 (PPGU16_75640).
4) (2S,4S)-4-Hydroxy-2,3,4,5-tetrahydrodipicolinate => 2,3,4,5-Tetrahydrodipicolinate. 2,3,4,5-Tetrahydrodipicolinate + NAD+ + H2O <=> (2S,4S)-4-Hydroxy-2,3,4,5-tetrahydrodipicolinate + NADH + H+ (R04198, EC 1.17.1.8). Catalysed by 4-hydroxy-tetrahydrodipicolinate reductase: dapB (PPGU16_27340). Alternatively: 2,3,4,5-Tetrahydrodipicolinate + NADP+ + H2O <=> (2S,4S)-4-Hydroxy-2,3,4,5-tetrahydrodipicolinate + NADPH + H+ (R04199, EC 1.17.1.8). Catalysed by 4-hydroxy-tetrahydrodipicolinate reductase: dapB.
5) 2,3,4,5-Tetrahydrodipicolinate => N-Succinyl-2-L-amino-6-oxoheptanedioate. Succinyl-CoA + 2,3,4,5-Tetrahydrodipicolinate + H2O <=> CoA + N-Succinyl-2-L-amino-6-oxoheptanedioate (R04365, EC 2.3.1.117). Catalysed by 2,3,4,5-tetrahydropyridine-2,6-dicarboxylate N-succinyltransferase: dapD (PPGU16_12590).
6) N-Succinyl-2-L-amino-6-oxoheptanedioate => N-Succinyl-LL-2,6-diaminoheptanedioate. N-Succinyl-LL-2,6-diaminoheptanedioate + 2-Oxoglutarate <=> N-Succinyl-2-L-amino-6-oxoheptanedioate + L-Glutamate (R04475, EC 2.6.1.17). Catalysed by acetylornithine/N-succinyldiaminopimelate aminotransferase: argD_1 (PPGU16_06500).
7) N-Succinyl-LL-2,6-diaminoheptanedioate => LL-2,6-Diaminoheptanedioate. N-Succinyl-LL-2,6-diaminoheptanedioate + H2O <=> Succinate + LL-2,6-Diaminoheptanedioate (R02734, EC 3.5.1.18). Catalysed by succinyl-diaminopimelate desuccinylase: dapE_1 (PPGU16_12570).
8) LL-2,6-Diaminoheptanedioate <=> meso-2,6-Diaminoheptanedioate (R02735, EC 5.1.1.7). Catalysed by diaminopimelate epimerase: dapF (PPGU16_00700).
9) meso-2,6-Diaminoheptanedioate => L-Lysine. meso-2,6-Diaminoheptanedioate <=> L-Lysine + CO2 (R00451, EC 4.1.1.20). Catalysed by diaminopimelate decarboxylase: lysA (PPGU16_29560).

Histidine biosynthesis, PRPP => histidine (module M00026, complete in this genome)
1) 5-Phospho-alpha-D-ribose 1-diphosphate => 1-(5-Phospho-D-ribosyl)-ATP. 1-(5-Phospho-D-ribosyl)-ATP + Diphosphate <=> ATP + 5-Phospho-alpha-D-ribose 1-diphosphate (R01071, EC 2.4.2.17). Catalysed by ATP phosphoribosyltransferase: hisG (PPGU16_29100); ATP phosphoribosyltransferase regulatory subunit: hisZ (PPGU16_11960).
2) 1-(5-Phospho-D-ribosyl)-ATP => Phosphoribosyl-AMP. 1-(5-Phospho-D-ribosyl)-ATP + H2O <=> Phosphoribosyl-AMP + Diphosphate (R04035, EC 3.6.1.31). Catalysed by phosphoribosyl-ATP pyrophosphohydrolase: hisE (PPGU16_29010).
3) Phosphoribosyl-AMP => 5-(5-Phospho-D-ribosylaminoformimino)-1-(5-phosphoribosyl)-imidazole-4-carboxamide. Phosphoribosyl-AMP + H2O <=> 5-(5-Phospho-D-ribosylaminoformimino)-1-(5-phosphoribosyl)-imidazole-4-carboxamide (R04037, EC 3.5.4.19). Catalysed by phosphoribosyl-AMP cyclohydrolase: hisI (PPGU16_29020).
4) 5-(5-Phospho-D-ribosylaminoformimino)-1-(5-phosphoribosyl)-imidazole-4-carboxamide <=> N-(5'-Phospho-D-1'-ribulosylformimino)-5-amino-1-(5''-phospho-D-ribosyl)-4-imidazolecarboxamide (R04640, EC 5.3.1.16). Catalysed by phosphoribosylformimino-5-aminoimidazole carboxamide ribotide isomerase: hisA (PPGU16_29040).
5) N-(5'-Phospho-D-1'-ribulosylformimino)-5-amino-1-(5''-phospho-D-ribosyl)-4-imidazolecarboxamide => D-erythro-1-(Imidazol-4-yl)glycerol 3-phosphate. N-(5'-Phospho-D-1'-ribulosylformimino)-5-amino-1-(5''-phospho-D-ribosyl)-4-imidazolecarboxamide + L-Glutamine <=> D-erythro-1-(Imidazol-4-yl)glycerol 3-phosphate + 1-(5'-Phosphoribosyl)-5-amino-4-imidazolecarboxamide + L-Glutamate (R04558, EC 4.3.2.10). Catalysed by imidazole glycerol-phosphate synthase subunit HisF: hisF (PPGU16_29030); imidazole glycerol-phosphate synthase subunit HisH: hisH (PPGU16_29050).
6) D-erythro-1-(Imidazol-4-yl)glycerol 3-phosphate => 3-(Imidazol-4-yl)-2-oxopropyl phosphate. D-erythro-1-(Imidazol-4-yl)glycerol 3-phosphate <=> 3-(Imidazol-4-yl)-2-oxopropyl phosphate + H2O (R03457, EC 4.2.1.19). Catalysed by imidazoleglycerol-phosphate dehydratase: hisB (PPGU16_29070).
7) 3-(Imidazol-4-yl)-2-oxopropyl phosphate => L-Histidinol phosphate. L-Histidinol phosphate + 2-Oxoglutarate <=> 3-(Imidazol-4-yl)-2-oxopropyl phosphate + L-Glutamate (R03243, EC 2.6.1.9). Catalysed by histidinol-phosphate aminotransferase: hisC1 (PPGU16_03450), hisC2_1 (PPGU16_08120), hisC2_2 (PPGU16_29080).
8) L-Histidinol phosphate => L-Histidinol. Reaction R03013.
9) L-Histidinol => L-Histidinal. L-Histidinol + NAD+ <=> L-Histidinal + NADH + H+ (R03012, EC 1.1.1.23). Catalysed by histidinol dehydrogenase: hisD (PPGU16_29090).
10) L-Histidinal => L-Histidine. L-Histidinal + H2O + NAD+ <=> L-Histidine + NADH + H+ (R01163, EC 1.1.1.23). Catalysed by histidinol dehydrogenase: hisD.

Shikimate pathway, phosphoenolpyruvate + erythrose-4P => chorismate (module M00022, complete in this genome)
1) Phosphoenolpyruvate + D-Erythrose 4-phosphate => 2-Dehydro-3-deoxy-D-arabino-heptonate 7-phosphate. Phosphoenolpyruvate + D-Erythrose 4-phosphate + H2O <=> 2-Dehydro-3-deoxy-D-arabino-heptonate 7-phosphate + Orthophosphate (R01826, EC 2.5.1.54). Catalysed by 3-deoxy-7-phosphoheptulonate synthase: aroG_1 (PPGU16_26520), aroG_2 (PPGU16_48460).
2) 2-Dehydro-3-deoxy-D-arabino-heptonate 7-phosphate => 3-Dehydroquinate. 2-Dehydro-3-deoxy-D-arabino-heptonate 7-phosphate <=> 3-Dehydroquinate + Orthophosphate (R03083, EC 4.2.3.4). Catalysed by 3-dehydroquinate synthase: aroB (PPGU16_29470).
3) 3-Dehydroquinate => 3-Dehydroshikimate. 3-Dehydroquinate <=> 3-Dehydroshikimate + H2O (R03084, EC 4.2.1.10). Catalysed by 3-dehydroquinate dehydratase II: aroQ_1 (PPGU16_27710), aroQ_2 (PPGU16_65920), aroQ_3 (PPGU16_76140), aroQ_4 (PPGU16_80250), aroQ_5 (PPGU16_84100).
4) 3-Dehydroshikimate => Shikimate. Shikimate + NADP+ <=> 3-Dehydroshikimate + NADPH + H+ (R02413, EC 1.1.1.25). Catalysed by shikimate dehydrogenase: aroE_1 (PPGU16_27650), aroE_2 (PPGU16_84110).
5) Shikimate => Shikimate 3-phosphate. ATP + Shikimate <=> ADP + Shikimate 3-phosphate (R02412, EC 2.7.1.71). Catalysed by shikimate kinase: aroK_2 (PPGU16_29480).
6) Shikimate 3-phosphate => 5-O-(1-Carboxyvinyl)-3-phosphoshikimate. Reaction R03460.
7) 5-O-(1-Carboxyvinyl)-3-phosphoshikimate => Chorismate. 5-O-(1-Carboxyvinyl)-3-phosphoshikimate <=> Chorismate + Orthophosphate (R01714, EC 4.2.3.5). Catalysed by chorismate synthase: aroC (PPGU16_10320).

Glycolysis, core module involving three-carbon compounds (module M00002, complete in this genome)
1) Glycerone phosphate <=> D-Glyceraldehyde 3-phosphate. D-Glyceraldehyde 3-phosphate <=> Glycerone phosphate (R01015, EC 5.3.1.1). Catalysed by triosephosphate isomerase (TIM): tpiA (PPGU16_22140).
2) D-Glyceraldehyde 3-phosphate <=> 3-Phospho-D-glyceroyl phosphate. D-Glyceraldehyde 3-phosphate + Orthophosphate + NAD+ <=> 3-Phospho-D-glyceroyl phosphate + NADH + H+ (R01061, EC 1.2.1.12). Catalysed by glyceraldehyde 3-phosphate dehydrogenase (phosphorylating): gap (PPGU16_27420).
3) 3-Phospho-D-glyceroyl phosphate <=> 3-Phospho-D-glycerate. ATP + 3-Phospho-D-glycerate <=> ADP + 3-Phospho-D-glyceroyl phosphate (R01512, EC 2.7.2.3). Catalysed by phosphoglycerate kinase: pgk (PPGU16_04940).
4) 3-Phospho-D-glycerate <=> 2-Phospho-D-glycerate. 2-Phospho-D-glycerate <=> 3-Phospho-D-glycerate (R01518, EC 5.4.2.11). Catalysed by 2,3-bisphosphoglycerate-dependent phosphoglycerate mutase: gpmA (PPGU16_02990).
5) 2-Phospho-D-glycerate <=> Phosphoenolpyruvate. 2-Phospho-D-glycerate <=> Phosphoenolpyruvate + H2O (R00658, EC 4.2.1.11). Catalysed by enolase 1/2/3: eno (PPGU16_11660).
6) Phosphoenolpyruvate => Pyruvate. ATP + Pyruvate <=> ADP + Phosphoenolpyruvate (R00200, EC 2.7.1.40). Catalysed by pyruvate kinase: pyk (PPGU16_04950).

Threonine biosynthesis, aspartate => homoserine => threonine (module M00018, complete in this genome)
1) L-Aspartate => 4-Phospho-L-aspartate. Reaction R00480 (ask), as in step 1 of module M00016.
2) 4-Phospho-L-aspartate => L-Aspartate 4-semialdehyde. Reaction R02291 (asd), as in step 2 of module M00016.
3) L-Aspartate 4-semialdehyde => L-Homoserine. L-Homoserine + NAD+ <=> L-Aspartate 4-semialdehyde + NADH + H+ (R01773, EC 1.1.1.3). Catalysed by homoserine dehydrogenase: hom (PPGU16_16690). Alternatively: L-Homoserine + NADP+ <=> L-Aspartate 4-semialdehyde + NADPH + H+ (R01775, EC 1.1.1.3). Catalysed by homoserine dehydrogenase: hom.
4) L-Homoserine => O-Phospho-L-homoserine. ATP + L-Homoserine <=> ADP + O-Phospho-L-homoserine (R01771, EC 2.7.1.39). Catalysed by homoserine kinase type II: thrB (PPGU16_51530).
5) O-Phospho-L-homoserine => L-Threonine. O-Phospho-L-homoserine + H2O <=> L-Threonine + Orthophosphate (R01466, EC 4.2.3.1). Catalysed by threonine synthase: thrC (PPGU16_16680).

Tryptophan biosynthesis, chorismate => tryptophan (module M00023, complete in this genome)
1) Chorismate => Anthranilate. Chorismate + Ammonia <=> Anthranilate + Pyruvate + H2O (R00985, EC 4.1.3.27). Catalysed by anthranilate synthase component I: trpE (PPGU16_28440); anthranilate synthase component II: trpG (PPGU16_28450). Alternatively: Chorismate + L-Glutamine <=> Anthranilate + Pyruvate + L-Glutamate (R00986, EC 4.1.3.27). Catalysed by anthranilate synthase component I: trpE; anthranilate synthase component II: trpG.
2) Anthranilate => N-(5-Phospho-D-ribosyl)anthranilate. Reaction R01073.
3) N-(5-Phospho-D-ribosyl)anthranilate <=> 1-(2-Carboxyphenylamino)-1-deoxy-D-ribulose 5-phosphate (R03509, EC 5.3.1.24). Catalysed by phosphoribosylanthranilate isomerase: trpF (PPGU16_51110).
4) 1-(2-Carboxyphenylamino)-1-deoxy-D-ribulose 5-phosphate => Indoleglycerol phosphate. 1-(2-Carboxyphenylamino)-1-deoxy-D-ribulose 5-phosphate <=> Indoleglycerol phosphate + CO2 + H2O (R03508, EC 4.1.1.48). Catalysed by indole-3-glycerol phosphate synthase: trpC (PPGU16_28470).
5) Indoleglycerol phosphate => L-Tryptophan. L-Serine + Indoleglycerol phosphate <=> L-Tryptophan + D-Glyceraldehyde 3-phosphate + H2O (R02722, EC 4.2.1.20). Catalysed by tryptophan synthase alpha chain: trpA (PPGU16_51140).

Ornithine biosynthesis, glutamate => ornithine (module M00028, complete in this genome)
1) L-Glutamate => N-Acetyl-L-glutamate. Acetyl-CoA + L-Glutamate <=> CoA + N-Acetyl-L-glutamate (R00259, EC 2.3.1.1). Catalysed by glutamate N-acetyltransferase / amino-acid N-acetyltransferase: argJ (PPGU16_28080); amino-acid N-acetyltransferase: argA (PPGU16_11130).
2) N-Acetyl-L-glutamate => N-Acetyl-L-glutamate 5-phosphate. ATP + N-Acetyl-L-glutamate <=> ADP + N-Acetyl-L-glutamate 5-phosphate (R02649, EC 2.7.2.8). Catalysed by acetylglutamate kinase: argB (PPGU16_00590).
3) N-Acetyl-L-glutamate 5-phosphate => N-Acetyl-L-glutamate 5-semialdehyde. N-Acetyl-L-glutamate 5-semialdehyde + Orthophosphate + NADP+ <=> N-Acetyl-L-glutamate 5-phosphate + NADPH + H+ (R03443, EC 1.2.1.38). Catalysed by N-acetyl-gamma-glutamyl-phosphate reductase: argC_1 (PPGU16_30280), argC_2 (PPGU16_64460).
4) N-Acetyl-L-glutamate 5-semialdehyde => N-Acetylornithine. N-Acetylornithine + 2-Oxoglutarate <=> N-Acetyl-L-glutamate 5-semialdehyde + L-Glutamate (R02283, EC 2.6.1.11). Catalysed by acetylornithine/N-succinyldiaminopimelate aminotransferase: argD_1.
5) N-Acetylornithine => L-Ornithine. N-Acetylornithine + L-Glutamate <=> L-Ornithine + N-Acetyl-L-glutamate (R02282, EC 2.3.1.35). Catalysed by glutamate N-acetyltransferase / amino-acid N-acetyltransferase: argJ.

Citrate cycle, first carbon oxidation, oxaloacetate => 2-oxoglutarate (module M00010, complete in this genome)
1) Oxaloacetate + Acetyl-CoA => Citrate. Citrate + CoA <=> Acetyl-CoA + H2O + Oxaloacetate (R00351, EC 2.3.3.5). Catalysed by 2-methylcitrate synthase: PPGU16_74210.
2) Citrate => Isocitrate. Citrate <=> cis-Aconitate + H2O (R01325, EC 4.2.1.3). Catalysed by aconitate hydratase 2 / 2-methylisocitrate dehydratase: acnB (PPGU16_39830); aconitate hydratase A / 2-methylisocitrate dehydratase: citB (PPGU16_50890). Then: Isocitrate <=> cis-Aconitate + H2O (R01900, EC 4.2.1.3). Catalysed by aconitate hydratase 2 / 2-methylisocitrate dehydratase: acnB; aconitate hydratase A / 2-methylisocitrate dehydratase: citB. Alternatively: Citrate <=> Isocitrate (R01324, EC 4.2.1.3). Catalysed by aconitate hydratase 2 / 2-methylisocitrate dehydratase: acnB; aconitate hydratase A / 2-methylisocitrate dehydratase: citB.
3) Isocitrate => 2-Oxoglutarate. Isocitrate + NADP+ <=> Oxalosuccinate + NADPH + H+ (R01899, EC 1.1.1.42). Catalysed by isocitrate dehydrogenase: icd (PPGU16_06200), icd2 (PPGU16_36740). Then: Oxalosuccinate <=> 2-Oxoglutarate + CO2 (R00268, EC 1.1.1.42). Catalysed by isocitrate dehydrogenase: icd, icd2. Alternatively: Isocitrate + NADP+ <=> 2-Oxoglutarate + CO2 + NADPH + H+ (R00267, EC 1.1.1.42). Catalysed by isocitrate dehydrogenase: icd, icd2.

Pentose phosphate pathway, non-oxidative phase, fructose-6P => ribose-5P (module M00007, complete in this genome)
1) D-Fructose 6-phosphate + D-Glyceraldehyde 3-phosphate <=> D-Erythrose 4-phosphate + D-Xylulose 5-phosphate. Reaction R01067.
2) D-Erythrose 4-phosphate + D-Fructose 6-phosphate <=> Sedoheptulose 7-phosphate + D-Glyceraldehyde 3-phosphate. Sedoheptulose 7-phosphate + D-Glyceraldehyde 3-phosphate <=> D-Erythrose 4-phosphate + D-Fructose 6-phosphate (R08575, EC 2.2.1.2). Catalysed by transaldolase: tal (PPGU16_23010).
3) Sedoheptulose 7-phosphate + D-Glyceraldehyde 3-phosphate <=> D-Ribose 5-phosphate + D-Xylulose 5-phosphate. Reaction R01641.
4) D-Xylulose 5-phosphate <=> D-Ribulose 5-phosphate. D-Ribulose 5-phosphate <=> D-Xylulose 5-phosphate (R01529, EC 5.1.3.1). Catalysed by ribulose-phosphate 3-epimerase: rpe (PPGU16_28420).
5) D-Ribulose 5-phosphate <=> D-Ribose 5-phosphate. D-Ribose 5-phosphate <=> D-Ribulose 5-phosphate (R01056, EC 5.3.1.6). Catalysed by ribose 5-phosphate isomerase A: rpiA (PPGU16_18840).

Proline biosynthesis, glutamate => proline (module M00015, complete in this genome)
1) L-Glutamate => L-Glutamyl 5-phosphate. ATP + L-Glutamate <=> ADP + L-Glutamyl 5-phosphate (R00239, EC 2.7.2.11). Catalysed by glutamate 5-kinase: proB (PPGU16_27940).
2) L-Glutamyl 5-phosphate => L-Glutamate 5-semialdehyde. L-Glutamate 5-semialdehyde + Orthophosphate + NADP+ <=> L-Glutamyl 5-phosphate + NADPH + H+ (R03313, EC 1.2.1.41). Catalysed by glutamate-5-semialdehyde dehydrogenase: proA (PPGU16_27280).
3) L-Glutamate 5-semialdehyde => (S)-1-Pyrroline-5-carboxylate. L-Glutamate 5-semialdehyde <=> (S)-1-Pyrroline-5-carboxylate + H2O (R03314). Non-enzymatic.
4) (S)-1-Pyrroline-5-carboxylate => L-Proline. L-Proline + NADP+ <=> (S)-1-Pyrroline-5-carboxylate + NADPH + H+ (R01251, EC 1.5.1.2). Catalysed by pyrroline-5-carboxylate reductase: proC (PPGU16_26610), proC1 (PPGU16_61890).

Arginine biosynthesis, ornithine => arginine (module M00844, complete in this genome)
1) Carbamoyl phosphate + L-Ornithine => L-Citrulline. Carbamoyl phosphate + L-Ornithine <=> Orthophosphate + L-Citrulline (R01398, EC 2.1.3.3). Catalysed by ornithine carbamoyltransferase: argF (PPGU16_05650), arcB (PPGU16_40240).
2) L-Citrulline + L-Aspartate => N-(L-Arginino)succinate. ATP + L-Citrulline + L-Aspartate <=> AMP + Diphosphate + N-(L-Arginino)succinate (R01954, EC 6.3.4.5). Catalysed by argininosuccinate synthase: argG (PPGU16_36150).
3) N-(L-Arginino)succinate => L-Arginine + Fumarate. N-(L-Arginino)succinate <=> Fumarate + L-Arginine (R01086, EC 4.3.2.1). Catalysed by argininosuccinate lyase: argH (PPGU16_23770).

Cysteine biosynthesis, serine => cysteine (module M00021, complete in this genome)
1) L-Serine => O-Acetyl-L-serine. L-Serine + Acetyl-CoA <=> O-Acetyl-L-serine + CoA (R00586, EC 2.3.1.30). Catalysed by serine O-acetyltransferase: PPGU16_45920.
2) O-Acetyl-L-serine + Hydrogen sulfide => L-Cysteine. O-Acetyl-L-serine + Hydrogen sulfide <=> L-Cysteine + Acetate (R00897, EC 2.5.1.47). Catalysed by cysteine synthase: cysM_2 (PPGU16_67320).

Phenylalanine biosynthesis, chorismate => phenylpyruvate => phenylalanine (module M00024, complete in this genome)
1) Chorismate => Prephenate. Reaction R01715.
2) Prephenate => Phenylpyruvate. Prephenate <=> Phenylpyruvate + H2O + CO2 (R01373, EC 4.2.1.51, 4.2.1.91). Catalysed by cyclohexadienyl dehydratase: pheC (PPGU16_32160).
3) Phenylpyruvate => L-Phenylalanine. L-Phenylalanine + 2-Oxoglutarate <=> Phenylpyruvate + L-Glutamate (R00694, EC 2.6.1.57, 2.6.1.9). Catalysed by histidinol-phosphate aminotransferase: hisC1, hisC2_1, hisC2_2; aromatic-amino-acid transaminase: tyrB-2 (PPGU16_21180), tyrB (PPGU16_36870).

Methionine biosynthesis, aspartate => homoserine => methionine (module M00017, partly present)
1) L-Aspartate => 4-Phospho-L-aspartate. Reaction R00480 (ask), as in step 1 of module M00016.
2) 4-Phospho-L-aspartate => L-Aspartate 4-semialdehyde. Reaction R02291 (asd), as in step 2 of module M00016.
3) L-Aspartate 4-semialdehyde => L-Homoserine. Reaction R01773 (hom), as in step 3 of module M00018. Alternatively: Reaction R01775 (hom), as in step 3 of module M00018.
4) L-Homoserine => O-Succinyl-L-homoserine. Reaction R01777.
5) O-Succinyl-L-homoserine => L-Cystathionine. Reaction R03260.
6) From the product of step 3: L-Homoserine => O-Phospho-L-homoserine. Reaction R01771 (thrB), as in step 4 of module M00018.
7) O-Phospho-L-homoserine => L-Cystathionine. Reaction R13363.
8) L-Cystathionine => L-Homocysteine. L-Cystathionine + H2O <=> L-Homocysteine + Ammonia + Pyruvate (R01286, EC 4.4.1.13). Catalysed by cysteine-S-conjugate beta-lyase: metC (PPGU16_16200).
9) L-Homocysteine => L-Methionine. 5-Methyltetrahydrofolate + L-Homocysteine <=> Tetrahydrofolate + L-Methionine (R00946, EC 2.1.1.13). Catalysed by 5-methyltetrahydrofolate--homocysteine methyltransferase: metH1 (PPGU16_02440), metH2 (PPGU16_02450). Alternatively: 5-Methyltetrahydropteroyltri-L-glutamate + L-Homocysteine <=> Tetrahydropteroyltri-L-glutamate + L-Methionine (R04405, EC 2.1.1.14). Catalysed by 5-methyltetrahydropteroyltriglutamate--homocysteine methyltransferase: metE (PPGU16_36540).

Isoleucine biosynthesis, pyruvate => 2-oxobutanoate (module M00535, partly present)
1) Pyruvate => (R)-2-Methylmalate. Reaction R07399.
2) (R)-2-Methylmalate => 2-Methylmaleate. (R)-2-Methylmalate <=> 2-Methylmaleate + H2O (R03896, EC 4.2.1.35). Catalysed by 3-isopropylmalate/(R)-2-methylmalate dehydratase large subunit: leuC_2 (PPGU16_64070), leuC_3 (PPGU16_65750); 3-isopropylmalate/(R)-2-methylmalate dehydratase small subunit: leuD_1 (PPGU16_51060), leuD_2 (PPGU16_64080), leuD_3 (PPGU16_65740), PPGU16_67970.
3) 2-Methylmaleate => D-erythro-3-Methylmalate. 2-Methylmaleate + H2O <=> D-erythro-3-Methylmalate (R03898, EC 4.2.1.35). Catalysed by 3-isopropylmalate/(R)-2-methylmalate dehydratase large subunit: leuC_2, leuC_3; 3-isopropylmalate/(R)-2-methylmalate dehydratase small subunit: leuD_1, leuD_2, leuD_3, PPGU16_67970.
4) D-erythro-3-Methylmalate => 2-Oxobutanoate. 2-Oxobutanoate + CO2 + NADH + H+ <=> D-erythro-3-Methylmalate + NAD+ (R00994, EC 1.1.1.85). Catalysed by 3-isopropylmalate dehydrogenase: leuB_1 (PPGU16_51070), leuB_2 (PPGU16_64090).

Further reactions
* L-Methionine => S-Adenosyl-L-methionine. Orthophosphate + Diphosphate + S-Adenosyl-L-methionine <=> ATP + L-Methionine + H2O (R00177, EC 2.5.1.6). Catalysed by S-adenosylmethionine synthetase: metK (PPGU16_00720).
* D-Fructose 1,6-bisphosphate <=> D-Glyceraldehyde 3-phosphate. D-Fructose 1,6-bisphosphate <=> Glycerone phosphate + D-Glyceraldehyde 3-phosphate (R01068, EC 4.1.2.13). Catalysed by fructose-bisphosphate aldolase, class II: cbbA (PPGU16_04960).
* 3-Phosphonooxypyruvate <=> O-Phospho-L-serine. O-Phospho-L-serine + 2-Oxoglutarate <=> 3-Phosphonooxypyruvate + L-Glutamate (R04173, EC 2.6.1.52). Catalysed by phosphoserine aminotransferase: serC-1 (PPGU16_08100).
* 3-(4-Hydroxyphenyl)pyruvate => L-Tyrosine. L-Tyrosine + 2-Oxoglutarate <=> 3-(4-Hydroxyphenyl)pyruvate + L-Glutamate (R00734, EC 2.6.1.57, 2.6.1.9). Catalysed by histidinol-phosphate aminotransferase: hisC1, hisC2_1, hisC2_2; aromatic-amino-acid transaminase: tyrB-2, tyrB.
* Prephenate => L-Arogenate. Oxaloacetate + L-Arogenate <=> L-Aspartate + Prephenate (R01731, EC 2.6.1.57). Catalysed by aromatic-amino-acid transaminase: tyrB-2, tyrB.
* L-Arogenate => L-Phenylalanine. L-Arogenate <=> L-Phenylalanine + H2O + CO2 (R00691, EC 4.2.1.51, 4.2.1.91). Catalysed by cyclohexadienyl dehydratase: pheC.
* D-Ribose 5-phosphate => 5-Phospho-alpha-D-ribose 1-diphosphate. ATP + D-Ribose 5-phosphate <=> AMP + 5-Phospho-alpha-D-ribose 1-diphosphate (R01049, EC 2.7.6.1). Catalysed by ribose-phosphate pyrophosphokinase: prsA (PPGU16_03480).
* 3-Methyl-2-oxobutanoic acid => alpha-Isopropylmalate. alpha-Isopropylmalate + CoA <=> Acetyl-CoA + 3-Methyl-2-oxobutanoic acid + H2O (R01213, EC 2.3.3.13). Catalysed by 2-isopropylmalate synthase: leuA_1 (PPGU16_03370), leuA_2 (PPGU16_22200).
* alpha-Isopropylmalate => (2R,3S)-3-Isopropylmalate. (2R,3S)-3-Isopropylmalate <=> alpha-Isopropylmalate (R10170, EC 4.2.1.33). Catalysed by 3-isopropylmalate/(R)-2-methylmalate dehydratase large subunit: leuC_2, leuC_3; 3-isopropylmalate/(R)-2-methylmalate dehydratase small subunit: leuD_1, leuD_2, leuD_3, PPGU16_67970.
* (2R,3S)-3-Isopropylmalate => 4-Methyl-2-oxopentanoate. (2R,3S)-3-Isopropylmalate + NAD+ <=> 4-Methyl-2-oxopentanoate + CO2 + NADH + H+ (R10052, EC 1.1.1.85). Catalysed by 3-isopropylmalate dehydrogenase: leuB_1, leuB_2.
* L-Aspartate => L-Alanine. L-Aspartate <=> L-Alanine + CO2 (R00397, EC 4.1.1.12). Catalysed by aspartate 4-decarboxylase: asdA (PPGU16_25590).
* L-Glutamine => L-Glutamate. 2 L-Glutamate + NADP+ <=> L-Glutamine + 2-Oxoglutarate + NADPH + H+ (R00114, EC 1.4.1.13). Catalysed by glutamate synthase (NADPH) large chain: glt1 (PPGU16_29420); glutamate synthase (NADPH) small chain: gltD (PPGU16_29410).
* L-Threonine <=> Glycine. L-Threonine <=> Glycine + Acetaldehyde (R00751, EC 4.1.2.48). Catalysed by threonine aldolase: ltaE_1 (PPGU16_09900), ltaE_2 (PPGU16_43330).
* Glycine <=> L-Serine. 5,10-Methylenetetrahydrofolate + Glycine + H2O <=> Tetrahydrofolate + L-Serine (R00945, EC 2.1.2.1). Catalysed by glycine hydroxymethyltransferase: glyA1 (PPGU16_25840), glyA2_1 (PPGU16_34440), glyA2_2 (PPGU16_56280), glyA2_3 (PPGU16_61850).
* L-Serine => Pyruvate. L-Serine <=> Pyruvate + Ammonia (R00220, EC 4.3.1.17). Catalysed by L-serine dehydratase: sdaA (PPGU16_32070), sdaB (PPGU16_34110).
* (S)-1-Pyrroline-5-carboxylate => L-Proline. L-Proline + NAD+ <=> (S)-1-Pyrroline-5-carboxylate + NADH + H+ (R01248, EC 1.5.1.2). Catalysed by pyrroline-5-carboxylate reductase: proC, proC1.
* O-Phospho-L-serine => L-Cysteine. O-Phospho-L-serine + Hydrogen sulfide <=> L-Cysteine + Orthophosphate (R07274, EC 2.5.1.47). Catalysed by cysteine synthase: cysM_2.
* L-Phenylalanine => L-Tyrosine. Tetrahydrobiopterin + L-Phenylalanine + Oxygen <=> Dihydrobiopterin + L-Tyrosine + H2O (R01795, EC 1.14.16.1). Catalysed by phenylalanine-4-hydroxylase: phhA (PPGU16_32470).
* O-Acetyl-L-serine => S-Sulfo-L-cysteine. O-Acetyl-L-serine + Thiosulfate <=> S-Sulfo-L-cysteine + Acetate (R03132, EC 2.5.1.144). Catalysed by S-sulfo-L-cysteine synthase (O-acetyl-L-serine-dependent): cysM_1 (PPGU16_08250).
* L-Histidinol => L-Histidine. L-Histidinol + 2 NAD+ + H2O <=> L-Histidine + 2 NADH + 2 H+ (R01158, EC 1.1.1.23). Catalysed by histidinol dehydrogenase: hisD.
* L-Leucine <=> 4-Methyl-2-oxopentanoate. L-Leucine + 2-Oxoglutarate <=> 4-Methyl-2-oxopentanoate + L-Glutamate (R01090, EC 2.6.1.42). Catalysed by branched-chain amino acid aminotransferase: ilvE.

Modules complete in this genome
* Valine/isoleucine biosynthesis, pyruvate => valine / 2-oxobutanoate => isoleucine (M00019)
* Cysteine biosynthesis, serine => cysteine (M00021)
* Shikimate pathway, phosphoenolpyruvate + erythrose-4P => chorismate (M00022)
* Tryptophan biosynthesis, chorismate => tryptophan (M00023)
* Phenylalanine biosynthesis, chorismate => phenylpyruvate => phenylalanine (M00024)
* Tyrosine biosynthesis, chorismate => HPP => tyrosine (M00025)
* Histidine biosynthesis, PRPP => histidine (M00026)
* Ornithine biosynthesis, glutamate => ornithine (M00028)
* Citrate cycle, first carbon oxidation, oxaloacetate => 2-oxoglutarate (M00010)
* Glycolysis, core module involving three-carbon compounds (M00002)
* PRPP biosynthesis, ribose-5P => PRPP (M00005)
* Pentose phosphate pathway, non-oxidative phase, fructose-6P => ribose-5P (M00007)
* Proline biosynthesis, glutamate => proline (M00015)
* Lysine biosynthesis, succinyl-DAP pathway, aspartate => lysine (M00016)
* Threonine biosynthesis, aspartate => homoserine => threonine (M00018)
* Isoleucine biosynthesis, threonine => 2-oxobutanoate => isoleucine (M00570)
* Leucine biosynthesis, 2-oxoisovalerate => 2-oxoisocaproate (M00432)
* Arginine biosynthesis, ornithine => arginine (M00844)
